# Ether lipid metabolism - Salmonella enterica subsp. enterica serovar Typhi P-stx-12
KEGG pathway sex00565
Organism: Salmonella enterica subsp. enterica serovar Typhi P-stx-12 (Prokaryotes > Bacteria > Enterobacteria > Salmonella)
Genes are placed on KEGG's reference pathway by orthology. The organism may not use every step.
Only part of this genome's gene assignments is listed here.
Class: Metabolism > Lipid metabolism

Reactions
  O-1-Alk-1-enyl-2-acyl-sn-glycero-3-phosphoethanolamine => 1-(1-Alkenyl)-sn-glycero-3-phosphoethanolamine. O-1-Alk-1-enyl-2-acyl-sn-glycero-3-phosphoethanolamine + H2O <=> 1-(1-Alkenyl)-sn-glycero-3-phosphoethanolamine + Carboxylate (R07379, EC 3.1.1.4). Catalysed by phospholipase A1/A2: STBHUCCB_35290.
  1-Radyl-2-acyl-sn-glycero-3-phosphocholine => 1-Organyl-2-lyso-sn-glycero-3-phosphocholine. 1-Radyl-2-acyl-sn-glycero-3-phosphocholine + H2O <=> 1-Organyl-2-lyso-sn-glycero-3-phosphocholine + Carboxylate (R07387, EC 3.1.1.4). Catalysed by phospholipase A1/A2: STBHUCCB_35290.
